JX_bin_5_pep (JianfengLiu1/Biohydrogen_GEMs_iMeta): Cell Envelope Biosynthesis
Organism: an organism or community that the file does not name
23 reactions and 15 genes.
The model file names no subsystems; reactions are grouped by the subsystem or pathway that their identifiers have in BiGG, VMH, KEGG or MetaCyc, so a group may be only a fragment of its pathway.

reaction | equation | compartment | EC | gene rule | PMID
Acyl-[acyl-carrier-protein] synthetase  (n-C16:1) | Acyl carrier protein + ATP + Hexadecenoate (n-C16:1) -> AMP + Cis-hexadec-9-enoyl-[acyl-carrier protein] (n-C16:1) + Diphosphate | cytosol | - | - | -
D-alanine-D-alanine ligase (reversible) | 2 D-Alanine + ATP <-> ADP + D-Alanyl-D-alanine + H+ + Phosphate | cytosol | 6.3.2.4 | JX_bin_5_GM001205 | -
UDP-N-acetylmuramoyl-L-alanyl-D-glutamyl-meso-2,6-diaminopimeloyl-D-alanyl-D-alanine synthetase | D-Alanyl-D-alanine + ATP + UDP-N-acetylmuramoyl-L-alanyl-D-gamma-glutamyl-meso-2,6-diaminopimelate -> ADP + H+ + Phosphate + UDP-N-acetylmuramoyl-L-alanyl-D-glutamyl-meso-2,6-diaminopimeloyl-D-alanyl-D-alanine | cytosol | 6.3.2.10 | JX_bin_5_GM001943 | -
Phospho-N-acetylmuramoyl-pentapeptide-transferase (meso-2,6-diaminopimelate) | Undecaprenyl phosphate + UDP-N-acetylmuramoyl-L-alanyl-D-glutamyl-meso-2,6-diaminopimeloyl-D-alanyl-D-alanine -> Undecaprenyl-diphospho-N-acetylmuramoyl-L-alanyl-D-glutamyl-meso-2,6-diaminopimeloyl-D-alanyl-D-alanine + UMP | cytosol | 2.7.8.13 | JX_bin_5_GM001942 | -
UDP-N-acetylglucosamine-N-acetylmuramyl-(pentapeptide)pyrophosphoryl-undecaprenol N-acetylglucosamine transferase | UDP-N-acetyl-D-glucosamine + Undecaprenyl-diphospho-N-acetylmuramoyl-L-alanyl-D-glutamyl-meso-2,6-diaminopimeloyl-D-alanyl-D-alanine -> H+ + Undecaprenyl-diphospho-N-acetylmuramoyl-(N-acetylglucosamine)-L-ala-D-glu-meso-2,6-diaminopimeloyl-D-ala-D-ala + UDP | cytosol | 2.4.1.227 | JX_bin_5_GM001939 | -
Fatty-acid-CoA ligase (dodecanoate transport via vectoral Co-A coupling) | ATP [cytosol] + CoA [cytosol] + Dodecanoate (n-C12:0) [periplasm] + H+ [periplasm] -> AMP [cytosol] + Dodecanoyl-CoA (n-C12:0CoA) [cytosol] + H+ [cytosol] + Diphosphate [cytosol] | several | - | JX_bin_5_GM001634 | -
Fatty-acid-CoA thioesterase (dodecanoate) | Dodecanoyl-CoA (n-C12:0CoA) + H2O -> CoA + Dodecanoate (n-C12:0) + H+ | cytosol | 3.1.2.2 | - | -
Acyl-[acyl-carrier-protein] synthetase  (n-C12:0) | Acyl carrier protein + ATP + Dodecanoate (n-C12:0) -> AMP + Dodecanoyl-ACP (n-C12:0ACP) + Diphosphate | cytosol | 6.2.1. | - | -
Fatty-acid-CoA ligase (tetradecanoate transport via vectoral Co-A coupling) | ATP [cytosol] + CoA [cytosol] + H+ [periplasm] + Tetradecanoate (n-C14:0) [periplasm] -> AMP [cytosol] + H+ [cytosol] + Diphosphate [cytosol] + Tetradecanoyl-CoA (n-C14:0CoA) [cytosol] | several | - | JX_bin_5_GM001634 | -
Fatty-acid-CoA ligase (tetradecenoate transport via vectoral Co-A coupling) | ATP [cytosol] + CoA [cytosol] + H+ [periplasm] + Tetradecenoate (n-C14:1) [periplasm] -> AMP [cytosol] + H+ [cytosol] + Diphosphate [cytosol] + Tetradecenoyl-CoA (n-C14:1CoA) [cytosol] | several | - | JX_bin_5_GM001634 | -
Fatty-acid-CoA ligase (hexadecenoate transport via vectoral Co-A coupling) | ATP [cytosol] + CoA [cytosol] + H+ [periplasm] + Hexadecenoate (n-C16:1) [periplasm] -> AMP [cytosol] + H+ [cytosol] + Hexadecenoyl-CoA (n-C16:1CoA) [cytosol] + Diphosphate [cytosol] | several | - | JX_bin_5_GM001634 | -
Glucosamine-1-phosphate N-acetyltransferase | Acetyl-CoA + D-Glucosamine 1-phosphate -> N-Acetyl-D-glucosamine 1-phosphate + CoA + H+ | cytosol | 2.3.1.157, 2.3.1.4 | JX_bin_5_GM001157 | -
UDP-N-acetylglucosamine diphosphorylase | N-Acetyl-D-glucosamine 1-phosphate + H+ + UTP -> Diphosphate + UDP-N-acetyl-D-glucosamine | cytosol | 2.7.7.23 | JX_bin_5_GM001157 | -
UDP-N-acetylglucosamine 1-carboxyvinyltransferase | Phosphoenolpyruvate + UDP-N-acetyl-D-glucosamine -> Phosphate + UDP-N-acetyl-3-O-(1-carboxyvinyl)-D-glucosamine | cytosol | 2.5.1.7 | JX_bin_5_GM001337 or JX_bin_5_GM001381 | -
UDP-N-acetylenolpyruvoylglucosamine reductase | H+ + NADPH + UDP-N-acetyl-3-O-(1-carboxyvinyl)-D-glucosamine -> NADP+ + UDP-N-acetylmuramate | cytosol | 1.3.1.98 | JX_bin_5_GM001938 | -
UDP-N-acetylmuramoyl-L-alanine synthetase | L-Alanine + ATP + UDP-N-acetylmuramate -> ADP + H+ + Phosphate + UDP-N-acetylmuramoyl-L-alanine | cytosol | 6.3.2.8 | JX_bin_5_GM000201 | -
UDP-N-acetylmuramoyl-L-alanyl-D-glutamate synthetase | ATP + D-Glutamate + UDP-N-acetylmuramoyl-L-alanine -> ADP + H+ + Phosphate + UDP-N-acetylmuramoyl-L-alanyl-D-glutamate | cytosol | 6.3.2.9 | JX_bin_5_GM001941 | -
UDP-N-acetylmuramoyl-L-alanyl-D-glutamyl-meso-2,6-diaminopimelate synthetase | Meso-2,6-Diaminoheptanedioate + ATP + UDP-N-acetylmuramoyl-L-alanyl-D-glutamate -> ADP + H+ + Phosphate + UDP-N-acetylmuramoyl-L-alanyl-D-gamma-glutamyl-meso-2,6-diaminopimelate | cytosol | 6.3.2.13 | JX_bin_5_GM001944 | -
GDP-mannose mannosyl hydrolase | GDP-D-mannose + H2O -> GDP + H+ + D-Mannose | cytosol | - | - | -
Glutamate racemase | D-Glutamate <-> L-Glutamate | cytosol | 5.1.1.3 | JX_bin_5_GM000480 | -
Phosphoglucosamine mutase | D-Glucosamine 1-phosphate <-> D-Glucosamine 6-phosphate | cytosol | 5.4.2.10 | JX_bin_5_GM001115 | -
Undecaprenyl-diphosphatase | H2O + Undecaprenyl diphosphate -> H+ + Phosphate + Undecaprenyl phosphate | cytosol | - | JX_bin_5_GM001747 | -
Undecaprenyl-diphosphatase (periplasm) | H2O + Undecaprenyl diphosphate -> H+ + Phosphate + Undecaprenyl phosphate | extracellular space | - | JX_bin_5_GM001747 | -